EMBL GEMs Alkaliphilus transvaalensis ATCC 700919: Exchange and demand reactions
Organism: Alkaliphilus transvaalensis ATCC 700919
135 reactions.

Boundary reactions, extracellular space, both ways: (S)-Propane-1,2-diol; D-Glucose; H2O; H+; 2 Hydroxymethyl phenol; 2-Oxobutanoate; 2-Phosphoglycolate; L-Leucine; 3'-cmp; 3-Methylbutanoic acid; L-alanine-D-glutamate-meso-2,6-diaminoheptanedioate; 4-Hydroxybenzoate; Chloride; 5-Methylthio-D-ribose; L-Arabinose; 4-Aminobutanoate; Acetoacetate; Acetaldehyde; Acetate; Phosphate; Riboflavin; Ammonium; Adenine; L-Malate; D-Alanyl-D-alanine; D-Alanine; L-Serine; L-Threonine; Cys-Gly; Maltose; Amylose (n=300 repeat units, alpha-1,4-glc); N-Acetyl-D-glucosamine(anhydrous)N-Acetylmuramic acid; D Arabinose; Fe3+; Arbutin; L-Lysine; Ornithine; L-Aspartate; Potassium; L-Proline; Cellobiose; Methanol; Butyrate (n-C4:0); Calcium; 1,5-Diaminopentane; Citrate; Magnesium; Mn2+; Co2+; Zinc; Succinate; Formate; Oxalate; CO2; Cu2+; O2; L-Glutamate; D-Lactate; D-Galacturonate; Ethanolamine; Ethanol; H2; Fe2+; D-Fructose; Fumarate; Sn-Glycero-3-phosphoethanolamine; Galactitol; D-Glucosamine; Reduced glutathione; D-Gluconate; D-Glucuronate; D-Glyceraldehyde; Glycine betaine; Glycolate; Glycogen (n=1500 repeat units) (glc alpha 1,4/6 glc); Glycogen; Glycerol; Oxidized glutathione; Hydrogen peroxide; Guanine; Hydrogen sulfide; 4-Hydroxyphenylacetate; Hydroquinone; Hypoxanthine; L-Idonate; L-Isoleucine; Indole; Lactose; L-Lactate; Maltotetraose; D-Mannose 6-phosphate; Two linked disacharide pentapeptide murein units (uncrosslinked, middle of chain); Two disacharide linked murein units, pentapeptide crosslinked tetrapeptide (A2pm->D-ala) (middle of chain); Two disacharide linked murein units, pentapeptide corsslinked tripeptide (A2pm->A2pm) (middle of chain); Three linked disacharide pentapeptide murein units (uncrosslinked, middle of chain); Three disacharide linked murein units (pentapeptide crosslinked tetrapeptide (A2pm->D-ala) tetrapeptide corsslinked tetrapeptide (A2pm->D-ala)) (middle of chain); Two disacharide linked murein units, tetrapeptide corsslinked tetrapeptide (A2pm->D-ala) (middle of chain); Three disacharide linked murein units (tetrapeptide crosslinked tetrapeptide (A2pm->D-ala) & tetrapeptide corsslinked tetrapeptide (A2pm->D-ala)) (middle of chain); Two linked disacharide pentapeptide and tetrapeptide murein units (uncrosslinked, middle of chain); Two linked disacharide tetrapeptide murein units (uncrosslinked, middle of chain); Two linked disacharide tetrapeptide and tripeptide murein units (uncrosslinked, middle of chain); Two linked disacharide pentapeptide and tripeptide murein units (uncrosslinked, middle of chain); L-Methionine; Molybdate; Undecaprenyl-diphospho-N-acetylmuramoyl-(N-acetylglucosamine)-L-ala-D-glu-meso-2,6-diaminopimeloyl-D-ala-D-ala; Undecaprenyl diphosphate; Nitrous oxide; Nitrogen; NMN; Nitrite; Nitrate; Undecaprenyl diphosphate galactose-rhamnose-mannose-abequose-acetyl; Phenylacetic acid; Phthiocerol dimycocerosate A (Mtb); Propionate (n-C3:0); Putrescine; Pyruvate; Sulfate; L-Valine; Spermidine; Urea; D-Ribose; Salicin; Sulfur; Toluene; Trehalose; Undecaprenyl phosphate; Uracil.
Boundary reactions, cytosol, leaves the system: P-Cresol; 4-Hydroxy-benzyl alcohol; 5'-deoxyribose; Bis-molybdopterin guanine dinucleotide; 4-hydroxy-5-methyl-3(2H)-furanone; Lipoate (protein bound); Siroheme.